AGORA2 Staphylococcus aureus M1291: Fatty acid oxidation
Organism: Staphylococcus aureus M1291
9 reactions and 8 genes.

reaction | equation | compartment | EC | gene rule | PMID
acetyl-CoA C-acyltransferase (butanoyl-CoA) (r) | Acetyl-CoA + Butanoyl-CoA ⇌ 3-Oxohexanoyl-CoA + CoA | cytosol | 2.3.1.16 | (U7M_RS05505 or U7M_RS06550 or U7M_RS04905) or (U7M_RS05505 or U7M_RS06550) | -
acetyl-CoA C-acyltransferase (hexanoyl-CoA) (r) | Acetyl-CoA + Hexanoyl-CoA (n-C6:0CoA) ⇌ 3-Oxooctanoyl-CoA + CoA | cytosol | 2.3.1.16 | U7M_RS04905 or U7M_RS05505 or U7M_RS06550 | -
acetyl-CoA C-acyltransferase (octanoyl-CoA) (r) | Acetyl-CoA + Octanoyl-CoA (n-C8:0CoA) ⇌ 3-Oxodecanoyl-CoA + CoA | cytosol | 2.3.1.16 | U7M_RS04905 or U7M_RS05505 or U7M_RS06550 | -
acetyl-CoA C-acyltransferase (decanoyl-CoA) (r) | Acetyl-CoA + Decanoyl-CoA (n-C10:0CoA) ⇌ 3-Oxododecanoyl-CoA + CoA | cytosol | 2.3.1.16 | U7M_RS06550 or U7M_RS05505 or U7M_RS04905 | -
acetyl-CoA C-acyltransferase (dodecanoyl-CoA) (r) | Acetyl-CoA + Dodecanoyl-CoA (n-C12:0CoA) ⇌ 3-Oxotetradecanoyl-CoA + CoA | cytosol | 2.3.1.16 | U7M_RS06550 or U7M_RS05505 or U7M_RS04905 | -
acetyl-CoA C-acyltransferase (tetradecanoyl-CoA) (r) | Acetyl-CoA + Tetradecanoyl-CoA (n-C14:0CoA) ⇌ 3-oxopalmitoyl-CoA(4-) + CoA | cytosol | 2.3.1.16 | U7M_RS04905 or U7M_RS06550 or U7M_RS05505 | -
Acetyl Coenzyme A Carboxylase | Acetyl-CoA + ATP + Bicarbonate → ADP + H+ + Malonyl-CoA + phosphate | cytosol | 6.4.1.2 | U7M_RS11530 or U7M_RS11535 | -
Malonyl Coenzyme A-Acp Transacylase | acyl carrier protein + Malonyl-CoA ⇌ CoA + Malonyl-[acyl-carrier protein] | cytosol | 2.3.1.85 | U7M_RS09650 | -
Acetyl Coenzyme A Acp Transacylase | acyl carrier protein + Acetyl-CoA ⇌ Acetyl-ACP + CoA | cytosol | 2.3.1.38 | U7M_RS08280 and U7M_RS08285 | -